One subsystem of 1313.39228 (emmamglass/PATHGENN), a genome-scale metabolic model of an organism or community that the file does not name: 4 reactions and 1 gene.
The model file names no subsystems; reactions are grouped by the subsystem or pathway that their identifiers have in BiGG, VMH, KEGG or MetaCyc, so a group may be only a fragment of its pathway.
Gene identifiers with a prefix, such as pbm:CL52_14600, appear to be sequence matches in KEGG and can belong to other species.

1. anthracene,NADH:oxygen oxidoreductase (1,2-hydroxylating), EC 1.14.12.12
   Anthracene + NADH + O2 + H+ → cis-1,2-Anthracenediol + NAD  (cytosol)
   Genes: pbm:CL52_14600

2. R09159, EC 1.14.12.12
   Benzpyrene + NADH + O2 + H+ → Benzo[a]pyrene-cis-9,10-dihydrodiol + NAD  (cytosol)
   Genes: pbm:CL52_14600

3. rxn11655, EC 1.14.12.12
   Fluorene + NADH + O2 + H+ → (+)-(1R,2S)-cis-3,4-Dihydroxy-3,4-dihyd + NAD  (cytosol)
   Genes: pbm:CL52_14600

4. Fluorene,Nadh:Oxygen Oxidoreductase, EC 1.14.-.-, 1.14.12.-, 1.14.12.12
   NADH + O2 + H+ + Fluorene → 9-Fluorenol + H2O + NAD  (cytosol)
   Genes: pbm:CL52_14600

Subsystem: Polycyclic aromatic hydrocarbon degradation